Cardiolipin Biosynthesis CL(i-13:0/i-12:0/i-17:0/i-14:0) (SMP0057090, PW058011)

Organism: Homo sapiens
Category: Disease

Description:
Cardiolipin (CL) is an important component of the inner mitochondrial membrane where it constitutes about 20% of the total lipid composition. It is essential for the optimal function of numerous enzymes that are involved in mitochondrial energy metabolism. (Wikipedia) Cardiolipin biosynthesis occurs mainly in the mitochondria, but there also exists an alternative synthesis route for CDP-diacylglycerol that takes place in the endoplasmic reticulum. This second route may supplement this pathway. All membrane-localized enzymes are coloured dark green in the image. First, dihydroxyacetone phosphate (or glycerone phosphate) from glycolysis is used by the cytosolic enzyme glycerol-3-phosphate dehydrogenase [NAD(+)] to synthesize sn-glycerol 3-phosphate. Second, the mitochondrial outer membrane enzyme glycerol-3-phosphate acyltransferase esterifies an acyl-group to the sn-1 position of sn-glycerol 3-phosphate to form 1-acyl-sn-glycerol 3-phosphate (lysophosphatidic acid or LPA). Third, the enzyme 1-acyl-sn-glycerol-3-phosphate acyltransferase converts LPA into phosphatidic acid (PA or 1,2-diacyl-sn-glycerol 3-phosphate) by esterifying an acyl-group to the sn-2 position of the glycerol backbone. PA is then transferred to the inner mitochondrial membrane to continue cardiolipin synthesis. Fourth, magnesium-dependent phosphatidate cytidylyltransferase catalyzes the conversion of PA into CDP-diacylglycerol. Fifth, CDP-diacylglycerol--glycerol-3-phosphate 3-phosphatidyltransferase synthesizes phosphatidylglycerophosphate (PGP). Sixth, phosphatidylglycerophosphatase and protein-tyrosine phosphatase dephosphorylates PGP to form phosphatidylglycerol (PG). Last, cardiolipin synthase catalyzes the synthesis of cardiolipin by transferring a phosphatidyl group from a second CDP-diacylglycerol to PG. It requires a divalent metal cation cofactor. Newly synthesized cardiolipins undergo remodeling, a process carried out by the enzyme tafazzin. A mutated tafazzin gene disrupts this post-synthetic remodeling and causes Barth syndrome (BTHS), an X-linked human disease (PMID: 16973164). BTHS patients seem to lack acyl specificity and consequently, many potential cardiolipin species can exist (PMID: 16226238).

Proteins:
Phosphatidate cytidylyltransferase 2 (CDS2, O95674); Cardiolipin synthase (CRLS1, Q9UJA2); CDP-diacylglycerol--glycerol-3-phosphate 3-phosphatidyltransferase, mitochondrial (PGS1, Q32NB8); Glycerol-3-phosphate acyltransferase 1, mitochondrial (GPAM, Q9HCL2); Glycerol-3-phosphate dehydrogenase [NAD(+)], cytoplasmic (GPD1, P21695); Phosphatidylglycerophosphatase and protein-tyrosine phosphatase 1 (PTPMT1, Q8WUK0); 1-acyl-sn-glycerol-3-phosphate acyltransferase epsilon (AGPAT5, Q9NUQ2)

Metabolites:
CDP-DG(i-13:0/i-12:0); CDP-DG(i-17:0/i-14:0); CL(i-13:0/i-12:0/i-17:0/i-14:0); Coenzyme A; Cytidine monophosphate; Cytidine triphosphate; Dihydroxyacetone phosphate; Glycerol 3-phosphate; Hydrogen Ion; Isododecanoyl-CoA; Isotridecanoyl-CoA; LPA(i-13:0/0:0); NAD; NADH; PA(i-13:0/i-12:0); PG(i-13:0/i-12:0); PGP(i-13:0/i-12:0); Phosphate; Pyrophosphate; Water

Reactions:
1. NADH + Dihydroxyacetone phosphate + Hydrogen Ion => NAD + Glycerol 3-phosphate; catalyst: Glycerol-3-phosphate dehydrogenase [NAD(+)], cytoplasmic (GPD1)
2. Isotridecanoyl-CoA + Glycerol 3-phosphate => Coenzyme A + LPA(i-13:0/0:0); catalyst: Glycerol-3-phosphate acyltransferase 1, mitochondrial (GPAM)
3. LPA(i-13:0/0:0) + Isododecanoyl-CoA => Coenzyme A + PA(i-13:0/i-12:0); catalyst: 1-acyl-sn-glycerol-3-phosphate acyltransferase epsilon (AGPAT5)
4. Cytidine triphosphate + PA(i-13:0/i-12:0) => CDP-DG(i-13:0/i-12:0) + Pyrophosphate; catalyst: Phosphatidate cytidylyltransferase 2 (CDS2); EC 2.7.7.41
5. CDP-DG(i-13:0/i-12:0) + Glycerol 3-phosphate => Cytidine monophosphate + PGP(i-13:0/i-12:0); catalyst: CDP-diacylglycerol--glycerol-3-phosphate 3-phosphatidyltransferase, mitochondrial (PGS1); EC 2.7.8.5
6. Water + PGP(i-13:0/i-12:0) => PG(i-13:0/i-12:0) + Phosphate; catalyst: Phosphatidylglycerophosphatase and protein-tyrosine phosphatase 1 (PTPMT1)
7. CDP-DG(i-17:0/i-14:0) + PG(i-13:0/i-12:0) => Cytidine monophosphate + CL(i-13:0/i-12:0/i-17:0/i-14:0); catalyst: Cardiolipin synthase (CRLS1)

Linked pathways:
Glycolysis via Dihydroxyacetone phosphate

References:
PMID 16678169, PMID 21173190, PMID 22409430, PMID 18238778, PMID 16460752, PMID 24549054, PMID 7772607, PMID 14702039, PMID 17974005